# Pentose phosphate pathway - Pseudomonas aeruginosa UCBPP-PA14
KEGG pathway pau00030
Organism: Pseudomonas aeruginosa UCBPP-PA14 (Prokaryotes > Bacteria > other Gammaproteobacteria > Pseudomonas)
Derived from the reference map by orthology, which does not show that the pathway is active here.
Class: Metabolism > Carbohydrate metabolism

Pentose phosphate pathway, non-oxidative phase, fructose-6P => ribose-5P (module M00007, complete in this genome):
Step 1: D-Fructose 6-phosphate + D-Glyceraldehyde 3-phosphate <=> D-Erythrose 4-phosphate + D-Xylulose 5-phosphate (R01067, EC 2.2.1.1). Catalysed by transketolase: tktA (PA14_07130).
Step 2: D-Erythrose 4-phosphate + D-Fructose 6-phosphate <=> Sedoheptulose 7-phosphate + D-Glyceraldehyde 3-phosphate. Sedoheptulose 7-phosphate + D-Glyceraldehyde 3-phosphate <=> D-Erythrose 4-phosphate + D-Fructose 6-phosphate (R08575, EC 2.2.1.2). Catalysed by transaldolase: tal (PA14_27960).
Step 3: Sedoheptulose 7-phosphate + D-Glyceraldehyde 3-phosphate <=> D-Ribose 5-phosphate + D-Xylulose 5-phosphate (R01641, EC 2.2.1.1). Catalysed by transketolase: tktA.
Step 4: D-Xylulose 5-phosphate <=> D-Ribulose 5-phosphate. D-Ribulose 5-phosphate <=> D-Xylulose 5-phosphate (R01529, EC 5.1.3.1). Catalysed by ribulose-phosphate 3-epimerase: rpe (PA14_07910).
Step 5: D-Ribulose 5-phosphate <=> D-Ribose 5-phosphate. D-Ribose 5-phosphate <=> D-Ribulose 5-phosphate (R01056, EC 5.3.1.6). Catalysed by ribose 5-phosphate isomerase A: rpiA (PA14_04310).

Entner-Doudoroff pathway, glucose-6P => glyceraldehyde-3P + pyruvate (module M00008, complete in this genome):
Step 1: beta-D-Glucose 6-phosphate => D-Glucono-1,5-lactone 6-phosphate. beta-D-Glucose 6-phosphate + NADP+ <=> D-Glucono-1,5-lactone 6-phosphate + NADPH + H+ (R02736, EC 1.1.1.363, 1.1.1.49). Catalysed by glucose-6-phosphate 1-dehydrogenase: zwf (PA14_71800), zwf (PA14_23070).
Step 2: D-Glucono-1,5-lactone 6-phosphate => 6-Phospho-D-gluconate. D-Glucono-1,5-lactone 6-phosphate + H2O <=> 6-Phospho-D-gluconate (R02035, EC 3.1.1.31). Catalysed by 6-phosphogluconolactonase: pgl (PA14_23080); 6-phosphogluconolactonase: PA14_09550.
Step 3: 6-Phospho-D-gluconate => 2-Dehydro-3-deoxy-6-phospho-D-gluconate. 6-Phospho-D-gluconate <=> 2-Dehydro-3-deoxy-6-phospho-D-gluconate + H2O (R02036, EC 4.2.1.12). Catalysed by phosphogluconate dehydratase: edd (PA14_22910).
Step 4: 2-Dehydro-3-deoxy-6-phospho-D-gluconate <=> D-Glyceraldehyde 3-phosphate + Pyruvate (R05605, EC 4.1.2.14). Catalysed by 2-dehydro-3-deoxyphosphogluconate aldolase / (4S)-4-hydroxy-2-oxoglutarate aldolase: edaA (PA14_23090), kdgA (PA14_23620).

Pentose phosphate pathway (Pentose phosphate cycle) (module M00004, partly present):
Step 1: beta-D-Glucose 6-phosphate => D-Glucono-1,5-lactone 6-phosphate. Reaction R02736 (zwf), as in step 1 of module M00008. Alternatively: beta-D-Glucose 6-phosphate + NAD+ <=> D-Glucono-1,5-lactone 6-phosphate + NADH + H+ (R10907, EC 1.1.1.363). Catalysed by glucose-6-phosphate 1-dehydrogenase: zwf.
Step 2: D-Glucono-1,5-lactone 6-phosphate => 6-Phospho-D-gluconate. Reaction R02035 (pgl, PA14_09550), as in step 2 of module M00008.
Step 3: 6-Phospho-D-gluconate => D-Ribulose 5-phosphate. Reaction R01528 or R10221. No gene is listed for this step.
Step 4: D-Ribulose 5-phosphate <=> D-Xylulose 5-phosphate. Reaction R01529 (rpe), as in step 4 of module M00007.
Step 5: From the product of step 3: D-Ribulose 5-phosphate <=> D-Ribose 5-phosphate. Reaction R01056 (rpiA), as in step 5 of module M00007.
Step 6: D-Ribose 5-phosphate + D-Xylulose 5-phosphate <=> Sedoheptulose 7-phosphate + D-Glyceraldehyde 3-phosphate. Reaction R01641 (tktA), as in step 3 of module M00007.
Step 7: Sedoheptulose 7-phosphate + D-Glyceraldehyde 3-phosphate <=> D-Erythrose 4-phosphate + D-Fructose 6-phosphate. Reaction R08575 (tal), as in step 2 of module M00007.
Step 8: D-Erythrose 4-phosphate + D-Xylulose 5-phosphate <=> D-Fructose 6-phosphate + D-Glyceraldehyde 3-phosphate. Reaction R01067 (tktA), as in step 1 of module M00007.
Step 9: D-Fructose 6-phosphate <=> alpha-D-Glucose 6-phosphate. alpha-D-Glucose 6-phosphate <=> D-Fructose 6-phosphate (R13199, EC 5.3.1.9). Catalysed by glucose-6-phosphate isomerase: pgi (PA14_62620).
Step 10: alpha-D-Glucose 6-phosphate <=> beta-D-Glucose 6-phosphate (R02739, EC 5.3.1.9). Catalysed by glucose-6-phosphate isomerase: pgi.

Further reactions:
  D-Fructose 1,6-bisphosphate <=> D-Glyceraldehyde 3-phosphate. D-Fructose 1,6-bisphosphate <=> Glycerone phosphate + D-Glyceraldehyde 3-phosphate (R01068, EC 4.1.2.13). Catalysed by fructose-bisphosphate aldolase, class II: fda (PA14_07230).
  D-Ribose 5-phosphate <=> 5-Phospho-alpha-D-ribose 1-diphosphate. ATP + D-Ribose 5-phosphate <=> AMP + 5-Phospho-alpha-D-ribose 1-diphosphate (R01049, EC 2.7.6.1). Catalysed by ribose-phosphate pyrophosphokinase: prs (PA14_61770).
  6-Phospho-D-gluconate => 6-Phospho-2-dehydro-D-gluconate. 6-Phospho-D-gluconate + NAD+ <=> 6-Phospho-2-dehydro-D-gluconate + NADH + H+ (R02032, EC 1.1.1.43). Catalysed by phosphogluconate 2-dehydrogenase: kguD (PA14_35320).
  6-Phospho-D-gluconate => 6-Phospho-2-dehydro-D-gluconate. 6-Phospho-D-gluconate + NADP+ <=> 6-Phospho-2-dehydro-D-gluconate + NADPH + H+ (R02034, EC 1.1.1.43). Catalysed by phosphogluconate 2-dehydrogenase: kguD.
  D-Glyceraldehyde 3-phosphate => 3-Phospho-D-glycerate. D-Glyceraldehyde 3-phosphate + NADP+ + H2O <=> 3-Phospho-D-glycerate + NADPH + H+ (R01058, EC 1.2.1.9). Catalysed by glyceraldehyde-3-phosphate dehydrogenase (NADP+): gapB (PA14_34600).
  D-Fructose 1,6-bisphosphate => D-Fructose 6-phosphate. D-Fructose 1,6-bisphosphate + H2O <=> D-Fructose 6-phosphate + Orthophosphate (R00762, EC 3.1.3.11). Catalysed by fructose-1,6-bisphosphatase I: fbp (PA14_67490).
  alpha-D-Glucose 6-phosphate <=> beta-D-Fructose 6-phosphate (R02740, EC 5.3.1.9). Catalysed by glucose-6-phosphate isomerase: pgi.
  D-Gluconic acid => 6-Phospho-D-gluconate. ATP + D-Gluconic acid <=> ADP + 6-Phospho-D-gluconate (R01737, EC 2.7.1.12). Catalysed by gluconokinase: gntK (PA14_34640).
  D-Gluconic acid <=> 2-Keto-D-gluconic acid. D-Gluconic acid + NADP+ <=> 2-Keto-D-gluconic acid + NADPH + H+ (R01739, EC 1.1.1.215). Catalysed by glyoxylate/hydroxypyruvate/2-ketogluconate reductase: PA14_13500.
  2-Keto-D-gluconic acid => 6-Phospho-2-dehydro-D-gluconate. ATP + 2-Keto-D-gluconic acid <=> ADP + 6-Phospho-2-dehydro-D-gluconate (R02658, EC 2.7.1.13). Catalysed by dehydrogluconokinase: kguK (PA14_35340).
  D-Gluconic acid => 2-Keto-D-gluconic acid. D-Gluconic acid + FAD <=> 2-Keto-D-gluconic acid + FADH2 (R01741, EC 1.1.99.3). Catalysed by gluconate 2-dehydrogenase alpha chain: gnd (PA14_35290); gluconate 2-dehydrogenase gamma chain: PA14_35300.
  D-Glycerate => 2-Phospho-D-glycerate. D-Glycerate + ATP <=> 2-Phospho-D-glycerate + ADP (R08572, EC 2.7.1.165). Catalysed by glycerate 2-kinase: ttuD (PA14_45030).
  D-Ribose <=> D-Ribose 5-phosphate. ATP + D-Ribose <=> ADP + D-Ribose 5-phosphate (R01051, EC 2.7.1.15). Catalysed by ribokinase: rbsK (PA14_39280).
  alpha-D-Ribose 1-phosphate <=> D-Ribose 5-phosphate (R01057, EC 5.4.2.2). Catalysed by phosphomannomutase / phosphoglucomutase: algC (PA14_70270).
  2-Amino-2-deoxy-D-gluconate => 2-Dehydro-3-deoxy-D-gluconate. 2-Amino-2-deoxy-D-gluconate <=> 2-Dehydro-3-deoxy-D-gluconate + Ammonia (R01544, EC 4.3.1.9). Catalysed by glucosaminate ammonia-lyase: trxB2 (PA14_53290).
  Deoxyribose <=> 2-Deoxy-D-ribose 5-phosphate. 2-Deoxy-D-ribose 5-phosphate + ADP <=> Deoxyribose + ATP (R02750, EC 2.7.1.15). Catalysed by ribokinase: rbsK.
  D-Glucose => D-Glucono-1,5-lactone. D-Glucose + Ubiquinone <=> D-Glucono-1,5-lactone + Ubiquinol (R06620, EC 1.1.5.2). Catalysed by quinoprotein glucose dehydrogenase: gcd (PA14_34970).
  D-Ribose 1,5-bisphosphate => 5-Phospho-alpha-D-ribose 1-diphosphate. D-Ribose 1,5-bisphosphate + ATP <=> 5-Phospho-alpha-D-ribose 1-diphosphate + ADP (R06836, EC 2.7.4.23). Catalysed by ribose 1,5-bisphosphokinase: phnN (PA14_20440).

Modules complete in this genome:
  PRPP biosynthesis, ribose-5P => PRPP (M00005)
  Pentose phosphate pathway, non-oxidative phase, fructose-6P => ribose-5P (M00007)
  Entner-Doudoroff pathway, glucose-6P => glyceraldehyde-3P + pyruvate (M00008)
